A KEGG organism pathway
Organism: Marinilongibacter aquaticus (Prokaryotes > Bacteria > Bacteroidota > Marinilongibacter)
The steps and any description are KEGG's general ones. This genome's genes are matched to them by orthology.
Only part of this genome's gene assignments is listed here.

[Reaction sequence 1 (genes listed for only part of it)]
Step 1: alpha-D-Glucose => alpha-D-Glucose 6-phosphate. ATP + alpha-D-Glucose <=> ADP + alpha-D-Glucose 6-phosphate (R01786, EC 2.7.1.2). Catalysed by glucokinase: LAG90_11195.
Step 2: alpha-D-Glucose 6-phosphate <=> D-Fructose 6-phosphate (R13199, EC 5.3.1.9). Catalysed by glucose-6-phosphate isomerase: pgi (LAG90_00880).
Step 3: D-Fructose 6-phosphate => D-Fructose 1,6-bisphosphate. ATP + D-Fructose 6-phosphate <=> ADP + D-Fructose 1,6-bisphosphate (R00756, EC 2.7.1.11). Catalysed by 6-phosphofructokinase 1: pfkA (LAG90_08455).
Step 4: D-Fructose 1,6-bisphosphate <=> Glycerone phosphate + D-Glyceraldehyde 3-phosphate (R01068, EC 4.1.2.13). Catalysed by fructose-bisphosphate aldolase, class II: fbaA (LAG90_14415).
Step 5: Glycerone phosphate <=> D-Glyceraldehyde 3-phosphate. D-Glyceraldehyde 3-phosphate <=> Glycerone phosphate (R01015, EC 5.3.1.1). Catalysed by triosephosphate isomerase (TIM): tpiA (LAG90_10345).
Step 6: D-Glyceraldehyde 3-phosphate <=> 3-Phospho-D-glyceroyl phosphate. D-Glyceraldehyde 3-phosphate + Orthophosphate + NAD+ <=> 3-Phospho-D-glyceroyl phosphate + NADH + H+ (R01061, EC 1.2.1.12). Catalysed by glyceraldehyde 3-phosphate dehydrogenase (phosphorylating): gap (LAG90_02160).
Step 7: 3-Phospho-D-glyceroyl phosphate <=> 3-Phospho-D-glycerate. Reaction R01512.
Step 8: 3-Phospho-D-glycerate <=> 2-Phospho-D-glycerate. 2-Phospho-D-glycerate <=> 3-Phospho-D-glycerate (R01518, EC 5.4.2.12). Catalysed by 2,3-bisphosphoglycerate-independent phosphoglycerate mutase: gpmI (LAG90_00180).
Step 9: 2-Phospho-D-glycerate <=> Phosphoenolpyruvate. 2-Phospho-D-glycerate <=> Phosphoenolpyruvate + H2O (R00658, EC 4.2.1.11). Catalysed by enolase 1/2/3: eno (LAG90_04025).
Step 10: Phosphoenolpyruvate => Pyruvate. ATP + Pyruvate <=> ADP + Phosphoenolpyruvate (R00200, EC 2.7.1.40). Catalysed by pyruvate kinase: pyk (LAG90_13480).

[Reaction sequence 2]
Step 1: Glycine + Lipoylprotein <=> [Protein]-S8-aminomethyldihydrolipoyllysine + CO2 (R03425, EC 1.4.4.2). Catalysed by glycine cleavage system P protein (glycine dehydrogenase): gcvP (LAG90_06655).
Step 2: [Protein]-S8-aminomethyldihydrolipoyllysine + Tetrahydrofolate <=> Dihydrolipoylprotein + 5,10-Methylenetetrahydrofolate + Ammonia (R04125, EC 2.1.2.10). Catalysed by glycine cleavage system T protein (aminomethyltransferase): gcvT (LAG90_12215).
Step 3: Dihydrolipoylprotein => Lipoylprotein. Dihydrolipoylprotein + NAD+ <=> Lipoylprotein + NADH + H+ (R03815, EC 1.8.1.4). Catalysed by dihydrolipoyl dehydrogenase: lpdA (LAG90_07555), lpdA (LAG90_11980).
Step 4: From the substrate of step 2: Glycine + Tetrahydrofolate => Ammonia + 5,10-Methylenetetrahydrofolate. Glycine + Tetrahydrofolate + NAD+ <=> 5,10-Methylenetetrahydrofolate + Ammonia + CO2 + NADH + H+ (R01221, EC 1.4.1.27). Catalysed by glycine cleavage system P protein (glycine dehydrogenase): gcvP; dihydrolipoyl dehydrogenase: lpdA; glycine cleavage system T protein (aminomethyltransferase): gcvT; glycine cleavage system H protein: gcvH (LAG90_04045).

[Reaction sequence 3]
Step 1: Oxaloacetate + Acetyl-CoA <=> Citrate. Citrate + CoA <=> Acetyl-CoA + H2O + Oxaloacetate (R00351, EC 2.3.3.1). Catalysed by citrate synthase: LAG90_05415.
Step 2: Citrate => Isocitrate. Citrate <=> cis-Aconitate + H2O (R01325, EC 4.2.1.3). Catalysed by aconitate hydratase: LAG90_18775. Then: Isocitrate <=> cis-Aconitate + H2O (R01900, EC 4.2.1.3). Catalysed by aconitate hydratase: LAG90_18775. Alternatively: Citrate <=> Isocitrate (R01324, EC 4.2.1.3). Catalysed by aconitate hydratase: LAG90_18775.
Step 3: Isocitrate => 2-Oxoglutarate. Isocitrate + NADP+ <=> Oxalosuccinate + NADPH + H+ (R01899, EC 1.1.1.42). Catalysed by isocitrate dehydrogenase: LAG90_11165. Then: Oxalosuccinate <=> 2-Oxoglutarate + CO2 (R00268, EC 1.1.1.42). Catalysed by isocitrate dehydrogenase: LAG90_11165. Alternatively: Isocitrate + NADP+ <=> 2-Oxoglutarate + CO2 + NADPH + H+ (R00267, EC 1.1.1.42). Catalysed by isocitrate dehydrogenase: LAG90_11165.

[Reaction sequence 4 (genes listed for only part of it)]
Step 1: D-Fructose 6-phosphate + D-Glyceraldehyde 3-phosphate <=> D-Erythrose 4-phosphate + D-Xylulose 5-phosphate. Reaction R01067.
Step 2: D-Erythrose 4-phosphate + D-Fructose 6-phosphate <=> Sedoheptulose 7-phosphate + D-Glyceraldehyde 3-phosphate. Sedoheptulose 7-phosphate + D-Glyceraldehyde 3-phosphate <=> D-Erythrose 4-phosphate + D-Fructose 6-phosphate (R08575, EC 2.2.1.2). Catalysed by transaldolase: fsa (LAG90_01490).
Step 3: Sedoheptulose 7-phosphate + D-Glyceraldehyde 3-phosphate <=> D-Ribose 5-phosphate + D-Xylulose 5-phosphate. Reaction R01641.
Step 4: D-Xylulose 5-phosphate <=> D-Ribulose 5-phosphate. D-Ribulose 5-phosphate <=> D-Xylulose 5-phosphate (R01529, EC 5.1.3.1). Catalysed by ribulose-phosphate 3-epimerase: rpe (LAG90_17435).
Step 5: D-Ribulose 5-phosphate <=> D-Ribose 5-phosphate. D-Ribose 5-phosphate <=> D-Ribulose 5-phosphate (R01056, EC 5.3.1.6). Catalysed by ribose 5-phosphate isomerase A: rpiA (LAG90_16250); ribose 5-phosphate isomerase B: rpiB (LAG90_05915).

[Reaction sequence 5 (genes listed for only part of it)]
Step 1: beta-D-Glucose 6-phosphate => D-Glucono-1,5-lactone 6-phosphate. beta-D-Glucose 6-phosphate + NADP+ <=> D-Glucono-1,5-lactone 6-phosphate + NADPH + H+ (R02736, EC 1.1.1.363, 1.1.1.49). Catalysed by glucose-6-phosphate 1-dehydrogenase: zwf (LAG90_16240). Alternatively: beta-D-Glucose 6-phosphate + NAD+ <=> D-Glucono-1,5-lactone 6-phosphate + NADH + H+ (R10907, EC 1.1.1.363). Catalysed by glucose-6-phosphate 1-dehydrogenase: zwf.
Step 2: D-Glucono-1,5-lactone 6-phosphate => 6-Phospho-D-gluconate. Reaction R02035.
Step 3: 6-Phospho-D-gluconate => D-Ribulose 5-phosphate. 6-Phospho-D-gluconate + NADP+ <=> D-Ribulose 5-phosphate + CO2 + NADPH + H+ (R01528, EC 1.1.1.44). Catalysed by 6-phosphogluconate dehydrogenase: gndA (LAG90_16235). Alternatively: 6-Phospho-D-gluconate + NAD+ <=> D-Ribulose 5-phosphate + CO2 + NADH + H+ (R10221, EC 1.1.1.343). Catalysed by 6-phosphogluconate dehydrogenase: gndA.
Step 4: D-Ribulose 5-phosphate <=> D-Xylulose 5-phosphate. Reaction R01529 (rpe), as in step 4 of reaction sequence 4.
Step 5: From the product of step 3: D-Ribulose 5-phosphate <=> D-Ribose 5-phosphate. Reaction R01056 (rpiA, rpiB), as in step 5 of reaction sequence 4.
Step 6: D-Ribose 5-phosphate + D-Xylulose 5-phosphate <=> Sedoheptulose 7-phosphate + D-Glyceraldehyde 3-phosphate. Reaction R01641.
Step 7: Sedoheptulose 7-phosphate + D-Glyceraldehyde 3-phosphate <=> D-Erythrose 4-phosphate + D-Fructose 6-phosphate. Reaction R08575 (fsa), as in step 2 of reaction sequence 4.
Step 8: D-Erythrose 4-phosphate + D-Xylulose 5-phosphate <=> D-Fructose 6-phosphate + D-Glyceraldehyde 3-phosphate. Reaction R01067.
Step 9: D-Fructose 6-phosphate <=> alpha-D-Glucose 6-phosphate. Reaction R13199 (pgi), as in step 2 of reaction sequence 1.
Step 10: alpha-D-Glucose 6-phosphate <=> beta-D-Glucose 6-phosphate (R02739, EC 5.3.1.9). Catalysed by glucose-6-phosphate isomerase: pgi.

[Reaction sequence 6]
Step 1: Acetyl-CoA + Oxaloacetate <=> Citrate. Reaction R00351 (LAG90_05415), as in step 1 of reaction sequence 3.
Step 2: Citrate => Isocitrate. Reaction R01325 (LAG90_18775), as in step 2 of reaction sequence 3. Then: Reaction R01900 (LAG90_18775), as in step 2 of reaction sequence 3. Alternatively: Reaction R01324 (LAG90_18775), as in step 2 of reaction sequence 3.
Step 3: Isocitrate => 2-Oxoglutarate. Reaction R01899 (LAG90_11165), as in step 3 of reaction sequence 3. Then: Reaction R00268 (LAG90_11165), as in step 3 of reaction sequence 3. Alternatively: Reaction R00267 (LAG90_11165), as in step 3 of reaction sequence 3.
Step 4: 2-Oxoglutarate + Enzyme N6-(lipoyl)lysine => [Dihydrolipoyllysine-residue succinyltransferase] S-succinyldihydrolipoyllysine. 2-Oxoglutarate + Thiamin diphosphate <=> 3-Carboxy-1-hydroxypropyl-ThPP + CO2 (R00621, EC 1.2.4.2). Catalysed by 2-oxoglutarate dehydrogenase E1 component: LAG90_07545. Then: 3-Carboxy-1-hydroxypropyl-ThPP + Enzyme N6-(lipoyl)lysine <=> [Dihydrolipoyllysine-residue succinyltransferase] S-succinyldihydrolipoyllysine + Thiamin diphosphate (R03316, EC 1.2.4.2). Catalysed by 2-oxoglutarate dehydrogenase E1 component: LAG90_07545. Alternatively: 2-Oxoglutarate + Enzyme N6-(lipoyl)lysine <=> [Dihydrolipoyllysine-residue succinyltransferase] S-succinyldihydrolipoyllysine + CO2 (R01700, EC 1.2.4.2). Catalysed by 2-oxoglutarate dehydrogenase E1 component: LAG90_07545.
Step 5: [Dihydrolipoyllysine-residue succinyltransferase] S-succinyldihydrolipoyllysine => Succinyl-CoA + Enzyme N6-(dihydrolipoyl)lysine. Succinyl-CoA + Enzyme N6-(dihydrolipoyl)lysine <=> CoA + [Dihydrolipoyllysine-residue succinyltransferase] S-succinyldihydrolipoyllysine (R02570, EC 2.3.1.61). Catalysed by 2-oxoglutarate dehydrogenase E2 component (dihydrolipoamide succinyltransferase): LAG90_00390, odhB (LAG90_07550).
Step 6: Enzyme N6-(dihydrolipoyl)lysine => Enzyme N6-(lipoyl)lysine. Enzyme N6-(dihydrolipoyl)lysine + NAD+ <=> Enzyme N6-(lipoyl)lysine + NADH + H+ (R07618, EC 1.8.1.4). Catalysed by dihydrolipoyl dehydrogenase: lpdA.
Step 7: Succinyl-CoA <=> Succinate. ATP + Succinate + CoA <=> ADP + Orthophosphate + Succinyl-CoA (R00405, EC 6.2.1.5). Catalysed by succinyl-CoA synthetase alpha subunit: sucD (LAG90_06465); succinyl-CoA synthetase beta subunit: sucC (LAG90_01740).
Step 8: Succinate <=> Fumarate. Quinone + Succinate <=> Hydroquinone + Fumarate (R02164, EC 1.3.5.1). Catalysed by succinate dehydrogenase flavoprotein subunit: LAG90_13395; succinate dehydrogenase iron-sulfur subunit: LAG90_13390.
Step 9: Fumarate <=> (S)-Malate. (S)-Malate <=> Fumarate + H2O (R01082, EC 4.2.1.2). Catalysed by fumarate hydratase, class II: fumC (LAG90_01930).
Step 10: (S)-Malate <=> Oxaloacetate. (S)-Malate + NAD+ <=> Oxaloacetate + NADH + H+ (R00342, EC 1.1.1.37). Catalysed by malate dehydrogenase: LAG90_07090.

[Further reactions]
Acetyl-CoA => Malonyl-CoA. ATP + Acetyl-CoA + HCO3- <=> ADP + Orthophosphate + Malonyl-CoA (R00742, EC 6.4.1.2). Catalysed by acetyl-CoA carboxylase, biotin carboxylase subunit: accC (LAG90_17085); acetyl-CoA carboxylase carboxyl transferase subunit beta: accD (LAG90_11805); acetyl-CoA carboxylase biotin carboxyl carrier protein: accB (LAG90_17080).
Acetoacetyl-CoA <=> Acetyl-CoA. 2 Acetyl-CoA <=> CoA + Acetoacetyl-CoA (R00238, EC 2.3.1.9). Catalysed by acetyl-CoA C-acetyltransferase: LAG90_07940.
D-Erythrose 4-phosphate + Glycerone phosphate => Sedoheptulose 1,7-bisphosphate. Sedoheptulose 1,7-bisphosphate <=> Glycerone phosphate + D-Erythrose 4-phosphate (R01829, EC 4.1.2.13). Catalysed by fructose-bisphosphate aldolase, class II: fbaA.
Pyruvate => Oxaloacetate. ATP + Pyruvate + HCO3- <=> ADP + Orthophosphate + Oxaloacetate (R00344, EC 6.4.1.1). Catalysed by pyruvate carboxylase: LAG90_12140.
Hydrogen peroxide => Oxygen. 2 Hydrogen peroxide <=> Oxygen + 2 H2O (R00009, EC 1.11.1.6). Catalysed by catalase: LAG90_16530.
Glycine => L-Serine. 5,10-Methylenetetrahydrofolate + Glycine + H2O <=> Tetrahydrofolate + L-Serine (R00945, EC 2.1.2.1). Catalysed by glycine hydroxymethyltransferase: LAG90_08180.
Hydroxypyruvate => D-Glycerate. D-Glycerate + NAD+ <=> Hydroxypyruvate + NADH + H+ (R01388, EC 1.1.1.29). Catalysed by glycerate dehydrogenase: LAG90_11085.
Coenzyme M 7-mercaptoheptanoylthreonine-phosphate heterodisulfide => Coenzyme B + Coenzyme M. Coenzyme M 7-mercaptoheptanoylthreonine-phosphate heterodisulfide + Dihydromethanophenazine <=> Coenzyme B + Coenzyme M + Methanophenazine (R04540, EC 1.8.98.1). Catalysed by heterodisulfide reductase subunit D: LAG90_13175.
Acetate => Acetyl-CoA. ATP + Acetate + CoA <=> AMP + Diphosphate + Acetyl-CoA (R00235, EC 6.2.1.1). Catalysed by acetyl-CoA synthetase: acs (LAG90_04190).
2-Dehydro-3-deoxy-6-phospho-D-gluconate <=> D-Glyceraldehyde 3-phosphate + Pyruvate (R05605, EC 4.1.2.14). Catalysed by 2-dehydro-3-deoxyphosphogluconate aldolase / (4S)-4-hydroxy-2-oxoglutarate aldolase: LAG90_15200.
D-Ribulose 5-phosphate + Formaldehyde <=> D-arabino-Hex-3-ulose 6-phosphate (R05338, EC 4.1.2.43). Catalysed by 3-hexulose-6-phosphate synthase: LAG90_17715.
3-Phospho-D-glycerate => 3-Phosphonooxypyruvate. 3-Phospho-D-glycerate + NAD+ <=> 3-Phosphonooxypyruvate + NADH + H+ (R01513, EC 1.1.1.95). Catalysed by D-3-phosphoglycerate dehydrogenase / 2-oxoglutarate reductase: LAG90_03465, serA (LAG90_16445).
L-Serine => O-Acetyl-L-serine. L-Serine + Acetyl-CoA <=> O-Acetyl-L-serine + CoA (R00586, EC 2.3.1.30). Catalysed by serine O-acetyltransferase: LAG90_06990.
(Z)-But-2-ene-1,2,3-tricarboxylate <=> (2S,3R)-3-Hydroxybutane-1,2,3-tricarboxylate. (2S,3R)-3-Hydroxybutane-1,2,3-tricarboxylate <=> (Z)-But-2-ene-1,2,3-tricarboxylate + H2O (R04425, EC 4.2.1.99). Catalysed by aconitate hydratase A / 2-methylisocitrate dehydratase: LAG90_18775.
Pyruvate => Acetyl-CoA. Pyruvate + CoA + NAD+ <=> Acetyl-CoA + CO2 + NADH + H+ (R00209, EC 1.2.1.104). Catalysed by pyruvate dehydrogenase E1 component subunit alpha: pdhA (LAG90_11445); pyruvate dehydrogenase E1 component subunit beta: LAG90_18720; dihydrolipoyl dehydrogenase: lpdA; pyruvate dehydrogenase E2 component (dihydrolipoyllysine-residue acetyltransferase): LAG90_19425.
2-Oxoglutarate => Succinyl-CoA. 2-Oxoglutarate + CoA + NAD+ <=> Succinyl-CoA + CO2 + NADH + H+ (R08549, EC 1.2.1.105). Catalysed by 2-oxoglutarate dehydrogenase E1 component: LAG90_07545; dihydrolipoyl dehydrogenase: lpdA; 2-oxoglutarate dehydrogenase E2 component (dihydrolipoamide succinyltransferase): LAG90_00390, odhB.
alpha-D-Glucose 6-phosphate <=> beta-D-Fructose 6-phosphate (R02740, EC 5.3.1.9). Catalysed by glucose-6-phosphate isomerase: pgi.
L-Serine => Ammonia + Pyruvate. L-Serine <=> Pyruvate + Ammonia (R00220, EC 4.3.1.17). Catalysed by L-serine dehydratase: LAG90_09800.
D-Gluconic acid => 6-Phospho-D-gluconate. ATP + D-Gluconic acid <=> ADP + 6-Phospho-D-gluconate (R01737, EC 2.7.1.12). Catalysed by gluconokinase: LAG90_00840.
D-Glucono-1,5-lactone => D-Gluconic acid. D-Glucono-1,5-lactone + H2O <=> D-Gluconic acid (R01519, EC 3.1.1.17). Catalysed by gluconolactonase: LAG90_13625.

The pathway described above: Carbon metabolism - Marinilongibacter aquaticus
KEGG pathway maqa01200
Class: Pathway map

Carbon metabolism is the most basic aspect of life. This map presents an overall view of central carbon metabolism, where the number of carbons is shown for each compound denoted by a circle, excluding a cofactor (CoA, CoM, THF, or THMPT) that is replaced by an asterisk. The map contains carbon utilization pathways of glycolysis (map00010), pentose phosphate pathway (map00030), and citrate cycle (map00020), and six known carbon fixation pathways (map00710 and map00720) as well as some pathways of methane metabolism (map00680). The six carbon fixation pathways are: (1) reductive pentose phosphate cycle (Calvin cycle) in plants and cyanobacteria that perform oxygenic photosynthesis, (2) reductive citrate cycle in photosynthetic green sulfur bacteria and some chemolithoautotrophs, (3) 3-hydroxypropionate bi-cycle in photosynthetic green nonsulfur bacteria, two variants of 4-hydroxybutyrate pathways in Crenarchaeota called (4) hydroxypropionate-hydroxybutyrate cycle and (5) dicarboxylate-hydroxybutyrate cycle, and (6) reductive acetyl-CoA pathway in methanogenic bacteria.

[Modules complete in this genome]
Citrate cycle, first carbon oxidation, oxaloacetate => 2-oxoglutarate (M00010)
Glycolysis, core module involving three-carbon compounds (M00002)
Glycolysis (Embden-Meyerhof pathway), glucose => pyruvate (M00001)
Pentose phosphate pathway, non-oxidative phase, fructose-6P => ribose-5P (M00007)
Glycine cleavage system (M00621)
Pyruvate oxidation, pyruvate => acetyl-CoA (M00307)
